One subsystem of iBsu1147_modify (tibbdc/ecBSU1), a genome-scale metabolic model of Bacillus subtilis subsp. subtilis str. 168: 8 reactions and 10 genes.
The model file names no subsystems; reactions are grouped by the subsystem or pathway that their identifiers have in BiGG, VMH, KEGG or MetaCyc, so a group may be only a fragment of its pathway.

- Adenylyl sulfate + ATP → ADP + 3'-Phosphoadenylyl sulfate in the cytosol. Adenylylsulfate kinase (EC 2.7.1.25), encoded by yisZ [BSU10910] or cysC [BSU15600].
- 3'-Phosphoadenylyl sulfate + Reduced thioredoxin → Adenosine 3',5'-bisphosphate + Sulfite + Oxidized thioredoxin in the cytosol. Adenylyl-sulfate reductase [thioredoxin] (EC 1.8.4.10)|Phosphoadenylyl-sulfate reductase [thioredoxin] (EC 1.8.4.8), encoded by cysH [BSU15570] or yitB [BSU10930].
- H2O + Adenosine 3',5'-bisphosphate → AMP + H+ + Orthophosphate in the cytosol. 3',5'-bisphosphate nucleotidase (EC 3.1.3.7, 3.1.3.97), no gene assigned.
- 4 H+ + 3 NADPH + Sulfite → 3 H2O + Hydrogen sulfide + 3 NADP+ in the cytosol. Sulfite reductase [NADPH] hemoprotein beta-component (EC 1.8.1.2);Sulfite reductase [NADPH] flavoprotein alpha-component (EC 1.8.1.2)(BSU33440), encoded by cysI [BSU33430] and cysJ [BSU33440].
- O-Acetyl-L-serine + Hydrogen sulfide → Acetate + L-Cysteine + H+ in the cytosol. Cysteine synthase (EC 2.5.1.47), encoded by ytkP [BSU29970] or cysK [BSU00730].
- O-Acetyl-L-serine + Reduced thioredoxin + Thiosulfate ⇌ Acetate + L-Cysteine + Sulfite + Oxidized thioredoxin in the cytosol. Cysteine synthase (EC 2.5.1.47), encoded by cysK [BSU00730] or ytkP [BSU29970].
- L-Cysteine + H2O → Hydrogen sulfide + NH3 + Pyruvate in the cytosol. Cystathionine beta-lyase (EC 4.4.1.8), encoded by metC [BSU11880].
- Acetyl-CoA + L-Serine → O-Acetyl-L-serine + CoA in the cytosol. Serine acetyltransferase (EC 2.3.1.30), encoded by cysE [BSU00930].

Genes: yisZ, cysC, cysE, metC, cysI, cysJ, ytkP, cysK, cysH, yitB

Subsystem: Cysteine Metabolism